Fatty acid biosynthesis in Yarrowia lipolytica
Subsystem of Genome-scale model of Yarrowia lipolytica W29 (Wheeldon-Lab/iyali26_gem), a genome-scale metabolic model of Yarrowia lipolytica. It holds 18 reactions and 9 genes.

1. acetyl-Coa carboxylase, EC 6.4.1.2
   ATP + acetyl-CoA + bicarbonate + H+_p+1 → phosphate + ADP + malonyl-CoA  (mitochondria)
   Genes: YALI1_C15991g

2. malonyl-CoA-ACP transacylase, EC 2.3.1.39, 1.3.1.104
   ACP1 + malonyl-CoA ⇌ CoA + carboxyacetyl-ACP  (mitochondria)
   Genes: (YALI1_F38317g and COBRAProtein75 and COBRAProtein76 and YALI1_D18037g) or (YALI1_D32594g and YALI1_F37498g and YALI1_E22262g)

3. B-ketoacyl-ACP synthase (acetoacetyl-ACP)
   H+_p+1 + acetyl-ACP + carboxyacetyl-ACP → CO2 + ACP1 + acetoacetyl-ACP  (mitochondria)
   Genes: YALI1_F38317g and YALI1_D18037g

4. 3-oxoacyl-ACP reductase (3-hydroxybutanoyl-ACP)
   H+_p+1 + NADPH + acetoacetyl-ACP → NADP(+)_C21H28N7O17P3 + 3-hydroxybutanoyl-ACP  (mitochondria)
   Genes: YALI1_F37498g

5. 3-hydroxyacyl-thioester dehydratase (trans-but-2-enoyl-ACP)
   3-hydroxybutanoyl-ACP ⇌ H2O + trans-but-2-enoyl-ACP  (mitochondria)
   Genes: COBRAProtein75

6. enoyl-ACP reductase (butanoyl-ACP), EC 1.3.1.104
   H+_p+1 + NADPH + trans-but-2-enoyl-ACP → NADP(+)_C21H28N7O17P3 + butanoyl-ACP  (mitochondria)
   Genes: COBRAProtein76

7. B-ketoacyl-ACP synthase (3-oxo-hexanoyl-ACP)
   H+_p+1 + carboxyacetyl-ACP + butanoyl-ACP → CO2 + ACP1 + 3-oxo-hexanoyl-ACP  (mitochondria)
   Genes: YALI1_F38317g and YALI1_D18037g

8. 3-oxoacyl-ACP reductase (3-hydroxyhexanoyl-ACP)
   H+_p+1 + NADPH + 3-oxo-hexanoyl-ACP → NADP(+)_C21H28N7O17P3 + 3-hydroxyhexanoyl-ACP  (mitochondria)
   Genes: YALI1_F37498g

9. 3-hydroxyacyl-thioester dehydratase (trans-hex-2-enoyl-ACP)
   3-hydroxyhexanoyl-ACP ⇌ H2O + trans-hex-2-enoyl-ACP  (mitochondria)
   Genes: COBRAProtein75

10. enoyl-ACP reductase (hexanoyl-ACP), EC 1.3.1.104
   H+_p+1 + NADPH + trans-hex-2-enoyl-ACP → NADP(+)_C21H28N7O17P3 + hexanoyl-ACP  (mitochondria)
   Genes: COBRAProtein76

11. B-ketoacyl-ACP synthase (3-oxo-octanoyl-ACP)
   H+_p+1 + carboxyacetyl-ACP + hexanoyl-ACP → CO2 + ACP1 + 3-oxo-octanoyl-ACP  (mitochondria)
   Genes: YALI1_F38317g and YALI1_D18037g

12. 3-oxoacyl-ACP reductase (3-hydroxyoctanoyl-ACP)
   H+_p+1 + NADPH + 3-oxo-octanoyl-ACP → NADP(+)_C21H28N7O17P3 + 3-hydroxyoctanoyl-ACP  (mitochondria)
   Genes: YALI1_F37498g

13. 3-hydroxyacyl-thioester dehydratase (trans-oct-2-enoyl-ACP)
   3-hydroxyoctanoyl-ACP ⇌ H2O + trans-oct-2-enoyl-ACP  (mitochondria)
   Genes: COBRAProtein75

14. enoyl-ACP reductase (octanoyl-ACP), EC 1.3.1.104
   H+_p+1 + NADPH + trans-oct-2-enoyl-ACP → NADP(+)_C21H28N7O17P3 + octanoyl-ACP  (mitochondria)
   Genes: COBRAProtein76

15. acetyl-CoA ACP transacylase, EC 2.3.1.38, 1.3.1.104, 2.3.1.39
   acetyl-CoA + ACP1 ⇌ CoA + acetyl-ACP  (mitochondria)
   Genes: (YALI1_F38317g and COBRAProtein75 and COBRAProtein76 and YALI1_D18037g) or (YALI1_D32594g and YALI1_F37498g and YALI1_E22262g)

16. acetyl-CoA carboxylase, EC 6.4.1.2
   acetyl-CoA + ATP + bicarbonate + H+_p+1 → phosphate + ADP + malonyl-CoA  (cytoplasm)
   Genes: YALI1_C15991g and YALI1_E35955g

17. Acetyl-CoA:malonate CoA-transferase, EC 2.8.3.3
   acetyl-CoA + malonate + 2 H+_p+1 ⇌ acetate + malonyl-CoA  (cytoplasm)

18. malonyl-CoA:pyruvate carboxytransferase, EC 2.1.3.1
   pyruvate + malonyl-CoA ⇌ acetyl-CoA + oxaloacetate  (cytoplasm)